A KEGG organism pathway
Organism: Halomonas sp. NyZ770 (Prokaryotes > Bacteria > other Gammaproteobacteria > Halomonas)
Projected from a reference pathway through KEGG orthologs, so not all of it need apply to this organism.
Only part of this genome's gene assignments is listed here.

## Reactions
3-Oxo-OPC8-CoA => OPC6-CoA. OPC6-CoA + Acetyl-CoA <=> CoA + 3-Oxo-OPC8-CoA (R07891, EC 2.3.1.16). Catalysed by acetyl-CoA acyltransferase: fadA (LG409_11010).
3-Oxo-OPC6-CoA => OPC4-CoA. OPC4-CoA + Acetyl-CoA <=> CoA + 3-Oxo-OPC6-CoA (R07895, EC 2.3.1.16). Catalysed by acetyl-CoA acyltransferase: fadA.
3-Oxo-OPC4-CoA => (+)-7-Isojasmonic acid CoA. (+)-7-Isojasmonic acid CoA + Acetyl-CoA <=> CoA + 3-Oxo-OPC4-CoA (R07899, EC 2.3.1.16). Catalysed by acetyl-CoA acyltransferase: fadA.

This pathway is alpha-Linolenic acid metabolism - Halomonas sp. NyZ770.
KEGG pathway hany00592
Class: Metabolism > Lipid metabolism
